LPlantarum (Anna-cell/mimeco): reductive acetyl coenzyme A pathway I (homoacetogenic bacteria)
Organism: an organism or community that the file does not name
3 reactions and 2 genes.

reaction | equation | compartment | EC | gene rule | PMID
Formate:tetrahydrofolate ligase (ADP-forming) | ATP + Formate + Tetrahydrofolate → Phosphate + ADP + 10-Formyltetrahydrofolate | cytosol | 6.3.4.3 | WP_011101546.1 | -
5,10-Methenyltetrahydrofolate 5-hydrolase(decyclizing) | H2O + 5-10-Methenyltetrahydrofolate ⇌ H+ + 10-Formyltetrahydrofolate | cytosol | 3.5.4.9 | WP_003645162.1 | -
5,10-methylenetetrahydrofolate:NADP+ oxidoreductase | NADP + 5-10-Methylenetetrahydrofolate ⇌ NADPH + 5-10-Methenyltetrahydrofolate | cytosol | 1.5.1.5 | WP_003645162.1 | -

Genes: WP_011101546.1, WP_003645162.1